AGORA2 Porphyromonadaceae nov ERR2221378: Methionine and cysteine metabolism
Organism: Porphyromonadaceae nov ERR2221378
9 reactions and 8 genes.
Reactions are grouped by the subsystem they have in other AGORA2 strains.

- S-Adenosyl-L-homocysteine + H2O ⇌ Adenine + S-Ribosyl-L-homocysteine in the cytoplasm. S-adenosylhomocysteine nucleosidase reversible (EC 3.2.2.9), encoded by ERR2221378.contigs.RAST.CDS.2147 and ERR2221378.contigs.RAST.CDS.2147.
- S-Ribosyl-L-homocysteine → 4,5-dihydroxy-2,3-pentanedione + L-homocysteine in the cytoplasm. S-ribosylhomocysteine cleavage enzyme (EC 4.4.1.21), encoded by ERR2221378.contigs.RAST.CDS.2146.
- 5-Methyltetrahydrofolate + L-homocysteine ⇌ H+ + L-methionine + 5,6,7,8-Tetrahydrofolate in the cytoplasm. 5-MethyltetrahydrofolateL-homocysteine S-methyltransferase (EC 2.1.1.13), encoded by ERR2221378.contigs.RAST.CDS.1680.
- ATP + H2O + L-methionine → S-Adenosyl-L-methionine + phosphate + Diphosphate in the cytoplasm. Methionine Adenosyltransferase (EC 2.5.1.6), encoded by ERR2221378.contigs.RAST.CDS.500.
- L-Methionine Sulfoxide + Reduced thioredoxin ⇌ H2O + L-methionine + Oxidized thioredoxin in the cytoplasm. L-methionine-S-oxide reductase, reversible (EC 1.8.4.13, 1.8.4.14), encoded by ERR2221378.contigs.RAST.CDS.1795.
- O-Acetyl-L-serine + Reduced thioredoxin + thiosulfate(2-) ⇌ Acetate + L-cysteine + H+ + Sulfite + Oxidized thioredoxin in the cytoplasm. cysteine synthase (Thiosulfate) (EC 2.5.1.47), encoded by ERR2221378.contigs.RAST.CDS.2826.
- Acetyl-CoA + L-serine → O-Acetyl-L-serine + CoA in the cytoplasm. Serine acetyltransferase (EC 2.3.1.30), encoded by ERR2221378.contigs.RAST.CDS.2825.
- O-Acetyl-L-serine + Hydrogen sulfide → Acetate + L-cysteine + H+ in the cytoplasm. cysteine synthase (EC 2.5.1.47), encoded by ERR2221378.contigs.RAST.CDS.2826.
- L-serine → Ammonium + Pyruvate in the cytoplasm. L-Serine Ammonia-Lyase Ec:4.3.1.17, encoded by ERR2221378.contigs.RAST.CDS.1803 and ERR2221378.contigs.RAST.CDS.1803.